One subsystem of SRR9274903.asm1 (Gibbons-Lab/2021_microbiome_course_data), a genome-scale metabolic model of an organism or community that the file does not name: 4 reactions and 4 genes.
The model file names no subsystems; reactions are grouped by the subsystem or pathway that their identifiers have in BiGG, VMH, KEGG or MetaCyc, so a group may be only a fragment of its pathway.

1. Malic enzyme (NAD), EC 1.1.1.38, 1.1.1.39
   L-Malate + NAD+ -> CO2 + NADH + Pyruvate  (cytosol)
   Genes: k141_819_9

2. Malic enzyme (NADP), EC 1.1.1.40
   L-Malate + NADP+ -> CO2 + NADPH + Pyruvate  (cytosol)
   Genes: k141_819_9

3. Inorganic diphosphatase, EC 3.6.1.1
   H2O + Diphosphate -> H+ + 2 Phosphate  (cytosol)
   Genes: k141_243_79 or k141_953_116

4. Phosphoenolpyruvate carboxykinase, EC 4.1.1.49
   ATP + Oxaloacetate -> ADP + CO2 + Phosphoenolpyruvate  (cytosol)
   Genes: k141_256_28

Genes: k141_819_9, k141_243_79, k141_953_116, k141_256_28

Subsystem: Anaplerotic Reactions